One subsystem of KBase model GCF_000287335.1, a genome-scale metabolic model of secondary endosymbiont of Ctenarytaina eucalypti: 18 reactions and 11 genes.
The model file names no subsystems; reactions are grouped by the subsystem or pathway that their identifiers have in BiGG, VMH, KEGG or MetaCyc, so a group may be only a fragment of its pathway.

1. phosphoenolpyruvate:D-arabinose-5-phosphate C-(1-carboxyvinyl)transferase (phosphate-hydrolysing, 2-carboxy-2-oxoethyl-forming), EC 2.5.1.55, 4.1.2.16
   H2O + Phosphoenolpyruvate + D-Arabinose5-phosphate -> Phosphate + 3-Deoxy-D-manno-octulosonate8-phosphate  (cytosol)
   Genes: A359_RS01015

2. 3-Deoxy-D-manno-octulosonate-8-phosphate 8-phosphohydrolase, EC 3.1.3.45
   H2O + 3-Deoxy-D-manno-octulosonate8-phosphate -> Phosphate + KDO  (cytosol)

3. CTP:3-deoxy-D-manno-octulosonate cytidylyltransferase, EC 2.7.7.38
   CTP + KDO -> PPi + H+ + CMP-KDO  (cytosol)
   Genes: A359_RS02105

4. CMP-3-deoxy-D-manno-oct-2-ulosonate:(KDO)-lipid IVA 3-deoxy-D-manno-oct-2-ulosonate transferase, EC 2.4.99.13
   CMP-KDO + KDO-lipid IV(A) <-> CMP + H+ + kdo2-lipid iva  (cytosol)
   Genes: A359_RS01725

5. Endotoxin Synthesis (lauroyl transferase), EC 2.3.1.-, 2.3.1.241
   kdo2-lipid iva + Dodecanoyl-ACP -> Lauroyl-KDO2-lipid IV(A) + ACP  (cytosol)

6. Endotoxin Synthesis (myristoyl transferase), EC 2.3.1.-
   Lauroyl-KDO2-lipid IV(A) + Myristoyl-ACP -> kdo2-lipid a + ACP  (cytosol)

7. CMP-3-deoxy-D-manno-oct-2-ulosonate:lipid IVA 3-deoxy-D-manno-oct-2-ulosonate transferase, EC 2.4.99.12
   CMP-KDO + Lipid IV(A) <-> CMP + H+ + KDO-lipid IV(A)  (cytosol)
   Genes: A359_RS01725

8. (R)-3-Hydroxytetradecanoly-[acyl-carrier-protein]:UDP-N-acetyl-glucosamine 3-O-(3-hydroxytetradecanoyl)transferase, EC 2.3.1.129
   UDP-N-acetylglucosamine + H+ + HMA -> UDP-3-O-(beta-hydroxymyristoyl)-N-acetylglucosamine + ACP  (cytosol)
   Genes: A359_RS04045

9. UDP-3-O-[(3R)-3-hydroxymyristoyl]-N-acetylglucosamine amidohydrolase, EC 3.5.1.108
   H2O + UDP-3-O-(beta-hydroxymyristoyl)-N-acetylglucosamine <-> Acetate + UDP-3-O-(beta-hydroxymyristoyl)-D-glucosamine  (cytosol)
   Genes: A359_RS01450

10. (3R)-3-hydroxymyristoyl-[acyl-carrier protein]:UDP-3-O-[(3R)-3-hydroxymyristoyl]-alpha-D-glucosamine N-acetyltransferase, EC 2.3.1.191
   UDP-3-O-(beta-hydroxymyristoyl)-D-glucosamine + HMA -> UDP-2,3-bis(3-hydroxytetradecanoyl)glucosamine + ACP  (cytosol)
   Genes: A359_RS04035

11. UDP-2,3-bis(3-hydroxytetradecanoyl)glucosamine:2,3-bis-(3-hydroxytetradecanoyl)-alpha-D-glucosaminyl-1-phosphate 2,3-bis(3-hydroxytetradecanoyl)-glucosaminyltransferase, EC 2.4.1.182
   UDP-2,3-bis(3-hydroxytetradecanoyl)glucosamine + Lipid X <-> UDP + Lipid A disaccharide  (cytosol)
   Genes: A359_RS04050

12. ATP:2,3,2',3'-tetrakis(3-hydroxytetradecanoyl)-D-glucosaminyl-beta-D-1,6-glucosaminyl-alpha-phosphate 4-O'-phosphotransferase, EC 2.7.1.130
   ATP + Lipid A disaccharide <-> ADP + H+ + Lipid IV(A)  (cytosol)
   Genes: A359_RS02095

13. UDP-2,3-bis[(3R)-3-hydroxymyristoyl]-alpha-D-glucosamine 2,3-bis[(3R)-3-hydroxymyristoyl]-beta-D-glucosaminyl 1-phosphate phosphohydrolase, EC 3.6.1.54
   H2O + UDP-2,3-bis(3-hydroxytetradecanoyl)glucosamine -> 2 H+ + UMP + Lipid X  (cytosol)
   Genes: A359_RS02625

14. D-glycero-beta-D-manno-heptose-7-phosphate aldose-ketose-isomerase, EC 5.3.1.28
   Sedoheptulose7-phosphate -> D-Glycero-D-manno-heptose7-phosphate  (cytosol)

15. ATP:D-glycero-beta-D-manno-heptose 7-phosphate 1-phosphotransferase, EC 2.7.1.167
   ATP + D-Glycero-D-manno-heptose7-phosphate -> ADP + H+ + D-Glycero-D-manno-heptose1-7-bisphosphate  (cytosol)

16. D-glycero-beta-D-manno-heptose 1,7-bisphosphate 7-phosphohydrolase, EC 3.1.3.82
   H2O + D-Glycero-D-manno-heptose1-7-bisphosphate -> Phosphate + D-Glycero-D-manno-heptose1-phosphate  (cytosol)
   Genes: A359_RS02995

17. ATP:D-glycero-beta-D-manno-heptose 1-phosphate adenylyltransferase, EC 2.7.7.70
   ATP + D-Glycero-D-manno-heptose1-phosphate -> PPi + ADP-D-glycero-D-manno-heptose  (cytosol)

18. ADP-D-glycero-D-manno-heptose 6-epimerase, EC 5.1.3.20
   ADP-D-glycero-D-manno-heptose <-> ADP-L-glycero-D-manno-heptose  (cytosol)
   Genes: A359_RS03150

Genes: A359_RS02095, A359_RS01015, A359_RS02995, A359_RS04050, A359_RS04035, A359_RS01450, A359_RS02105, A359_RS01725, A359_RS04045, A359_RS02625, A359_RS03150

Subsystem: Lipopolysaccharide biosynthesis